One subsystem of Lactobacillus rhamnosus strain 870_LRHA (Tjmoutinho/Lactobacillus), a genome-scale metabolic model of Lacticaseibacillus rhamnosus: 17 reactions and 18 genes.
The model file names no subsystems; reactions are grouped by the subsystem or pathway that their identifiers have in BiGG, VMH, KEGG or MetaCyc, so a group may be only a fragment of its pathway.

- L-ribulose-5-phosphate <-> D-Xylulose5-phosphate in the cytosol. L-ribulose-5-phosphate 4-epimerase (EC 5.1.3.4), encoded by 47715__SBML_DOTlSBML_DOT__peg_._2143.
- ATP + D-Lyxulose <-> ADP + H+ + D-Xylulose5-phosphate in the cytosol. ATP:D-xylulose 5-phosphotransferase (EC 2.7.1.17), encoded by 47715__SBML_DOTlSBML_DOT__peg_._1015.
- ATP + D-Ribulose <-> ADP + H+ + D-Ribulose5-phosphate in the cytosol. ATP:D-ribulose 5-phosphotransferase (EC 2.7.1.16, 2.7.1.47), encoded by 47715__SBML_DOTlSBML_DOT__peg_._800 or 47715__SBML_DOTlSBML_DOT__peg_._801.
- Xylose <-> D-Lyxulose in the cytosol. D-xylose aldose-ketose-isomerase (EC 5.3.1.5), encoded by 47715__SBML_DOTlSBML_DOT__peg_._2515 or 47715__SBML_DOTlSBML_DOT__peg_._1282.
- UTP + Glucose-1-phosphate <-> PPi + UDP-glucose in the cytosol. UTP:alpha-D-glucose-1-phosphate uridylyltransferase (EC 2.7.7.9), encoded by 47715__SBML_DOTlSBML_DOT__peg_._2380.
- ATP + 3-Dehydro-L-gulonate <-> ADP + H+ + 3-keto-L-gulonate-6-phosphate in the cytosol. ATP:3-dehydro-L-gulonate 6-phosphotransferase (EC 2.7.1.53), encoded by 47715__SBML_DOTlSBML_DOT__peg_._2152.
- D-Galacturonate <-> D-Tagaturonate in the cytosol. D-Galacturonate aldose-ketose-isomerase (EC 5.3.1.12), encoded by 47715__SBML_DOTlSBML_DOT__peg_._2038.
- ATP + L-Lyxulose <-> ADP + H+ + L-Xylulose 1-phosphate in the cytosol. ATP:L-xylulose 1-phosphotransferase (EC 2.7.1.5), encoded by 47715__SBML_DOTlSBML_DOT__peg_._1262 or 47715__SBML_DOTlSBML_DOT__peg_._2152.
- L-Xylulose 1-phosphate <-> Glycerone-phosphate + Glycolaldehyde in the cytosol. L-xylulose 1-phosphate glycolaldehyde-lyase (glycerone-phosphate-forming) (EC 4.1.2.19), encoded by 47715__SBML_DOTlSBML_DOT__peg_._437.
- L-ribulose-5-phosphate <-> L-Xylulose 5-phosphate in the cytosol. L-ribulose-5-phosphate 3-epimerase (EC 5.-.-.-, 5.1.3.1, 5.1.3.22), encoded by 47715__SBML_DOTlSBML_DOT__peg_._2775 or 47715__SBML_DOTlSBML_DOT__peg_._389.
- ATP + L-Lyxulose <-> ADP + H+ + L-Xylulose 5-phosphate in the cytosol. ATP:L-xylulose 5-phosphotransferase (EC 2.7.1.53), encoded by 47715__SBML_DOTlSBML_DOT__peg_._2152.
- NAD + D-Mannonate <-> NADH + H+ + D-Fructuronate in the cytosol. D-Mannonate:NAD+ 5-oxidoreductase (EC 1.1.1.57), encoded by 47715__SBML_DOTlSBML_DOT__peg_._2040.
- Glucuronate <-> D-Fructuronate in the cytosol. D-glucuronate aldose-ketose-isomerase (EC 5.3.1.12), encoded by 47715__SBML_DOTlSBML_DOT__peg_._2038.
- NADP + L-Lyxitol <-> NADPH + H+ + L-Arabinose in the cytosol. L-Arabitol:NADP+ 1-oxidoreductase (EC 1.1.1.21), encoded by 47715__SBML_DOTlSBML_DOT__peg_._1854.
- L-Arabinose <-> L-Ribulose in the cytosol. L-Arabinose aldose-ketose-isomerase (EC 5.3.1.4), encoded by 47715__SBML_DOTlSBML_DOT__peg_._765.
- D-Mannonate -> H2O + 2-keto-3-deoxygluconate in the cytosol. D-mannonate hydro-lyase (EC 4.2.1.8), encoded by 47715__SBML_DOTlSBML_DOT__peg_._2039.
- NAD + 2-keto-3-deoxygluconate <-> NADH + H+ + 2,5-Diketo-3-deoxy-D-gluconate in the cytosol. 2-Dehydro-3-deoxy-D-gluconate:NAD+ 5-oxidoreductase (EC 1.1.1.125, 1.1.1.127), encoded by 47715__SBML_DOTlSBML_DOT__peg_._1994 or 47715__SBML_DOTlSBML_DOT__peg_._1994.

Subsystem: Pentose and glucuronate interconversions